A KEGG organism pathway
Organism: Sporosarcina sp. Te-1 (Prokaryotes > Bacteria > Bacilli > Sporosarcina)
Derived from the reference map by orthology, which does not show that the pathway is active here.

## Genes
J3U78_07810: 16S ribosomal RNA [K01977]
J3U78_09080: 16S ribosomal RNA [K01977]
J3U78_10090: 16S ribosomal RNA [K01977]
J3U78_11905: 16S ribosomal RNA [K01977]
J3U78_15355: 16S ribosomal RNA [K01977]
J3U78_15505: 16S ribosomal RNA [K01977]
J3U78_15925: 16S ribosomal RNA [K01977]
J3U78_15985: 16S ribosomal RNA [K01977]
J3U78_07805: 23S ribosomal RNA [K01980]
J3U78_09065: 23S ribosomal RNA [K01980]
J3U78_10085: 23S ribosomal RNA [K01980]
J3U78_11900: 23S ribosomal RNA [K01980]
J3U78_15370: 23S ribosomal RNA [K01980]
J3U78_15510: 23S ribosomal RNA [K01980]
J3U78_15930: 23S ribosomal RNA [K01980]
J3U78_15990: 23S ribosomal RNA [K01980]
rrf (J3U78_07800): 5S ribosomal RNA [K01985]
rrf (J3U78_09060): 5S ribosomal RNA [K01985]
rrf (J3U78_10080): 5S ribosomal RNA [K01985]
rrf (J3U78_11895): 5S ribosomal RNA [K01985]
rrf (J3U78_15375): 5S ribosomal RNA [K01985]
rrf (J3U78_15515): 5S ribosomal RNA [K01985]
rrf (J3U78_15935): 5S ribosomal RNA [K01985]
rrf (J3U78_15995): 5S ribosomal RNA [K01985]
rpsA (J3U78_05040): 30S ribosomal protein S1 [K02945]
rpsB (J3U78_05635): 30S ribosomal protein S2 [K02967]
rpsC (J3U78_13475): 30S ribosomal protein S3 [K02982]
rpsD (J3U78_00625): 30S ribosomal protein S4 [K02986]
rpsE (J3U78_13420): 30S ribosomal protein S5 [K02988]
J3U78_15220: 30S ribosomal protein S6 [K02990]
rpsG (J3U78_13525): 30S ribosomal protein S7 [K02992]
rpsH (J3U78_13435): 30S ribosomal protein S8 [K02994]
rpsI (J3U78_13340): 30S ribosomal protein S9 [K02996]
rpsJ (J3U78_13510): 30S ribosomal protein S10 [K02946]
rpsK (J3U78_13380): 30S ribosomal protein S11 [K02948]
rpsL (J3U78_13530): 30S ribosomal protein S12 [K02950]
rpsM (J3U78_13385): 30S ribosomal protein S13 [K02952]
rpsN (J3U78_13440): 30S ribosomal protein S14 [K02954]
rpsO (J3U78_05540): 30S ribosomal protein S15 [K02956]
rpsP (J3U78_05900): 30S ribosomal protein S16 [K02959]
rpsQ (J3U78_13460): 30S ribosomal protein S17 [K02961]
rpsR (J3U78_15210): 30S ribosomal protein S18 [K02963]
rpsS (J3U78_13485): 30S ribosomal protein S19 [K02965]
rpsT (J3U78_01935): 30S ribosomal protein S20 [K02968]
J3U78_02010: 30S ribosomal protein S21 [K02970]
rplA (J3U78_13565): 50S ribosomal protein L1 [K02863]
rplB (J3U78_13490): 50S ribosomal protein L2 [K02886]
rplC (J3U78_13505): 50S ribosomal protein L3 [K02906]
rplD (J3U78_13500): 50S ribosomal protein L4 [K02926]
rplE (J3U78_13445): 50S ribosomal protein L5 [K02931]
rplF (J3U78_13430): 50S ribosomal protein L6 [K02933]
J3U78_13535: 50S ribosomal protein L7ae-like protein [K07590]
rplI (J3U78_15195): 50S ribosomal protein L9 [K02939]
J3U78_13560: 50S ribosomal protein L10 [K02864]
rplK (J3U78_13570): 50S ribosomal protein L11 [K02867]
rplL (J3U78_13555): 50S ribosomal protein L7/L12 [K02935]
rplM (J3U78_13345): 50S ribosomal protein L13 [K02871]
rplN (J3U78_13455): 50S ribosomal protein L14 [K02874]
rplO (J3U78_13410): 50S ribosomal protein L15 [K02876]
rplP (J3U78_13470): 50S ribosomal protein L16 [K02878]
rplQ (J3U78_13370): 50S ribosomal protein L17 [K02879]
rplR (J3U78_13425): 50S ribosomal protein L18 [K02881]
rplS (J3U78_05880): 50S ribosomal protein L19 [K02884]
rplT (J3U78_00895): 50S ribosomal protein L20 [K02887]
rplU (J3U78_01635): 50S ribosomal protein L21 [K02888]
rplV (J3U78_13480): 50S ribosomal protein L22 [K02890]
rplW (J3U78_13495): 50S ribosomal protein L23 [K02892]
rplX (J3U78_13450): 50S ribosomal protein L24 [K02895]
J3U78_15685: 50S ribosomal protein L25/general stress protein Ctc [K02897]
rpmA (J3U78_01645): 50S ribosomal protein L27 [K02899]
J3U78_05985: 50S ribosomal protein L28 [K02902]
rpmC (J3U78_13465): 50S ribosomal protein L29 [K02904]
rpmD (J3U78_13415): 50S ribosomal protein L30 [K02907]
rpmE (J3U78_18635): 50S ribosomal protein L31 [K02909]
rpmF (J3U78_06280): 50S ribosomal protein L32 [K02911]
rpmG (J3U78_02215): 50S ribosomal protein L33 [K02913]
rpmG (J3U78_13585): 50S ribosomal protein L33 [K02913]
rpmH (J3U78_15315): 50S ribosomal protein L34 [K02914]
rpmI (J3U78_00890): 50S ribosomal protein L35 [K02916]
rpmJ (J3U78_13390): 50S ribosomal protein L36 [K02919]

This pathway is Ribosome - Sporosarcina sp. Te-1.
KEGG pathway spoo03010
Class: Genetic Information Processing > Translation
